One subsystem of . (ModelSEED/MicrobiomeNotebooks), a genome-scale metabolic model of Alistipes onderdonkii WAL 8169 = DSM 19147: 10 reactions and 6 genes.
The model file names no subsystems; reactions are grouped by the subsystem or pathway that their identifiers have in BiGG, VMH, KEGG or MetaCyc, so a group may be only a fragment of its pathway.

- D-Ribulose5-phosphate => Formate + H+ + 3-4-dihydroxy-2-butanone4-phosphate in the cytosol. D-ribulose 5-phosphate formate-lyase (L-3,4-dihydroxybutan-2-one 4-phosphate-forming) (EC 4.1.99.12), encoded by EMIPPF_15775.
- 4--1-D-Ribitylamino-5-aminouracil + 3-4-dihydroxy-2-butanone4-phosphate => 2 H2O + Phosphate + H+ + 6-7-Dimethyl-8--1-D-ribityllumazine in the cytosol. 5-amino-6-(D-ribitylamino)uracil butanedionetransferase (EC 2.5.1.78), encoded by EMIPPF_08695.
- H+ + 2 6-7-Dimethyl-8--1-D-ribityllumazine => Riboflavin + 4--1-D-Ribitylamino-5-aminouracil in the cytosol. 6,7-Dimethyl-8-(1-D-ribityl)lumazine:6,7-dimethyl-8-(1-D-ribityl)lumazine 2,3-butanediyltransferase (EC 2.5.1.9), encoded by EMIPPF_01460.
- ATP + Riboflavin <=> ADP + FMN + H+ in the cytosol. ATP:riboflavin 5'-phosphotransferase (EC 2.7.1.26), encoded by EMIPPF_01705 or EMIPPF_15040.
- ATP + FMN => PPi + FAD in the cytosol. ATP:FMN adenylyltransferase (EC 2.7.7.2), encoded by EMIPPF_01705 or EMIPPF_15040.
- 3 H2O + GTP => PPi + Formate + 3 H+ + 2,5-Diamino-6-(5'-phosphoribosylamino)-4-pyrimidineone in the cytosol. GTP 7,8-8,9-dihydrolase (diphosphate-forming) (EC 3.5.4.25), encoded by EMIPPF_15775.
- NADH + H+ + 2,5-Diamino-6-(5'-phosphoribosylamino)-4-pyrimidineone <=> NAD + 2,5-diamino-6-ribitylamino-4(3H)-pyrimidinone 5'-phosphate in the cytosol. 2,5-diamino-6-(5-phospho-D-ribitylamino)pyrimidin-4(3H)-one:NAD+ 1'-oxidoreductase (EC 1.1.1.302), encoded by EMIPPF_15160.
- H2O + H+ + 2,5-Diamino-6-(5'-phosphoribosylamino)-4-pyrimidineone => 5-Amino-6--5-phosphoribosylaminouracil + NH3 in the cytosol. 2,5-Diamino-6-hydroxy-4-(5-phosphoribosylamino)-pyrimidine 2-aminohydrolase (EC 3.5.4.26), no gene assigned.
- NADPH + H+ + 5-Amino-6--5-phosphoribosylaminouracil => NADP + 5-Amino-6--5-phosphoribitylaminouracil in the cytosol. 5-amino-6-(5-phosphoribitylamino)uracil:NADP+ 1'-oxidoreductase (EC 1.1.1.193), no gene assigned.
- 5-Amino-6--5-phosphoribitylaminouracil + H2O => Phosphate + 4--1-D-Ribitylamino-5-aminouracil in the cytosol. pyrimidine phosphatase (EC 3.1.3.-, 3.1.3.104), no gene assigned.

Genes: EMIPPF_15775, EMIPPF_01705, EMIPPF_15040, EMIPPF_08695, EMIPPF_01460, EMIPPF_15160

Subsystem: Riboflavin metabolism